A KEGG organism pathway
Organism: Pseudomonas pergaminensis (Prokaryotes > Bacteria > other Gammaproteobacteria > Pseudomonas)
Projected from a reference pathway through KEGG orthologs, so not all of it need apply to this organism.
Only part of this genome's gene assignments is listed here. (part 1 of 2)

## Reaction sequence 1
1. Pyruvate <=> (S)-2-Acetolactate. (S)-2-Acetolactate + CO2 <=> 2 Pyruvate (R00226, EC 2.2.1.6). Catalysed by acetolactate synthase I/III small subunit: ilvN (KUA23_25485).
2. (S)-2-Acetolactate <=> 3-Hydroxy-3-methyl-2-oxobutanoic acid (R05071, EC 1.1.1.86). Catalysed by ketol-acid reductoisomerase: ilvC (KUA23_25480).
3. 3-Hydroxy-3-methyl-2-oxobutanoic acid <=> (R)-2,3-Dihydroxy-3-methylbutanoate. (R)-2,3-Dihydroxy-3-methylbutanoate + NADP+ <=> 3-Hydroxy-3-methyl-2-oxobutanoic acid + NADPH + H+ (R04440, EC 1.1.1.86). Catalysed by ketol-acid reductoisomerase: ilvC.
Alternative to steps 2-3: (S)-2-Acetolactate => (R)-2,3-Dihydroxy-3-methylbutanoate. (R)-2,3-Dihydroxy-3-methylbutanoate + NADP+ <=> (S)-2-Acetolactate + NADPH + H+ (R04439, EC 1.1.1.86). Catalysed by ketol-acid reductoisomerase: ilvC.
4. (R)-2,3-Dihydroxy-3-methylbutanoate <=> 3-Methyl-2-oxobutanoic acid. (R)-2,3-Dihydroxy-3-methylbutanoate <=> 3-Methyl-2-oxobutanoic acid + H2O (R04441, EC 4.2.1.9). Catalysed by dihydroxy-acid dehydratase: ilvD (KUA23_28355).
5. 3-Methyl-2-oxobutanoic acid <=> L-Valine. L-Valine + 2-Oxoglutarate <=> 3-Methyl-2-oxobutanoic acid + L-Glutamate (R01214, EC 2.6.1.42). Catalysed by branched-chain amino acid aminotransferase: KUA23_19595.
6. New starting compound: 2-Oxobutanoate <=> (S)-2-Aceto-2-hydroxybutanoate. Pyruvate + 2-Oxobutanoate <=> (S)-2-Aceto-2-hydroxybutanoate + CO2 (R08648, EC 2.2.1.6). Catalysed by acetolactate synthase I/III small subunit: ilvN.
7. (S)-2-Aceto-2-hydroxybutanoate <=> (R)-3-Hydroxy-3-methyl-2-oxopentanoate (R05069, EC 1.1.1.86). Catalysed by ketol-acid reductoisomerase: ilvC.
8. (R)-3-Hydroxy-3-methyl-2-oxopentanoate <=> (R)-2,3-Dihydroxy-3-methylpentanoate. (R)-2,3-Dihydroxy-3-methylpentanoate + NADP+ <=> (R)-3-Hydroxy-3-methyl-2-oxopentanoate + NADPH + H+ (R05068, EC 1.1.1.86). Catalysed by ketol-acid reductoisomerase: ilvC.
9. (R)-2,3-Dihydroxy-3-methylpentanoate <=> (S)-3-Methyl-2-oxopentanoic acid. (R)-2,3-Dihydroxy-3-methylpentanoate <=> (S)-3-Methyl-2-oxopentanoic acid + H2O (R05070, EC 4.2.1.9). Catalysed by dihydroxy-acid dehydratase: ilvD.
10. (S)-3-Methyl-2-oxopentanoic acid <=> L-Isoleucine. L-Isoleucine + 2-Oxoglutarate <=> (S)-3-Methyl-2-oxopentanoic acid + L-Glutamate (R02199, EC 2.6.1.42). Catalysed by branched-chain amino acid aminotransferase: KUA23_19595.

## Reaction sequence 2
1. L-Glutamate <=> L-Glutamyl-tRNA(Glu). tRNA(Glu) + L-Glutamate + ATP <=> L-Glutamyl-tRNA(Glu) + Diphosphate + AMP (R05578, EC 6.1.1.17). Catalysed by glutamyl-tRNA synthetase: gltX (KUA23_20410).
2. L-Glutamyl-tRNA(Glu) <=> (S)-4-Amino-5-oxopentanoate. L-Glutamyl-tRNA(Glu) + NADPH + H+ <=> (S)-4-Amino-5-oxopentanoate + tRNA(Glu) + NADP+ (R04109, EC 1.2.1.70). Catalysed by glutamyl-tRNA reductase: hemA (KUA23_03900).
3. (S)-4-Amino-5-oxopentanoate <=> 5-Aminolevulinate. 5-Aminolevulinate <=> (S)-4-Amino-5-oxopentanoate (R02272, EC 5.4.3.8). Catalysed by glutamate-1-semialdehyde 2,1-aminomutase: hemL (KUA23_26305).
4. 5-Aminolevulinate <=> Porphobilinogen. 2 5-Aminolevulinate <=> Porphobilinogen + 2 H2O (R00036, EC 4.2.1.24). Catalysed by porphobilinogen synthase: hemB (KUA23_10700), hemB (KUA23_28935).
5. Porphobilinogen <=> Hydroxymethylbilane. 4 Porphobilinogen + H2O <=> Hydroxymethylbilane + 4 Ammonia (R00084, EC 2.5.1.61). Catalysed by hydroxymethylbilane synthase: hemC (KUA23_29035).
6. Hydroxymethylbilane <=> Uroporphyrinogen III. Hydroxymethylbilane <=> Uroporphyrinogen III + H2O (R03165, EC 4.2.1.75). Catalysed by uroporphyrinogen-III synthase: KUA23_30330.
7. Uroporphyrinogen III <=> Coproporphyrinogen III. Uroporphyrinogen III <=> Coproporphyrinogen III + 4 CO2 (R03197, EC 4.1.1.37). Catalysed by uroporphyrinogen decarboxylase: hemE (KUA23_02135).
8. Coproporphyrinogen III <=> Protoporphyrinogen IX. Coproporphyrinogen III + Oxygen <=> Protoporphyrinogen IX + 2 CO2 + 2 H2O (R03220, EC 1.3.3.3). Catalysed by coproporphyrinogen III oxidase: hemF (KUA23_00115). Alternatively: Coproporphyrinogen III + 2 S-Adenosyl-L-methionine <=> Protoporphyrinogen IX + 2 CO2 + 2 L-Methionine + 2 5'-Deoxyadenosine (R06895, EC 1.3.98.3). Catalysed by oxygen-independent coproporphyrinogen III oxidase: hemN (KUA23_22260).
9. Protoporphyrinogen IX => Protoporphyrin. Protoporphyrinogen IX + 3 Acceptor <=> Protoporphyrin + 3 Reduced acceptor (R12605, EC 1.3.99.-). Catalysed by protoporphyrinogen IX oxidase: hemJ (KUA23_27130).
10. Protoporphyrin <=> Heme. Protoporphyrin + Fe2+ <=> Heme + 2 H+ (R00310, EC 4.98.1.1). Catalysed by protoporphyrin/coproporphyrin ferrochelatase: hemH (KUA23_03995).

## Reaction sequence 3 (genes listed for only part of it)
1. Chorismate <=> 4-Hydroxybenzoate. 4-Hydroxybenzoate + Pyruvate <=> Chorismate (R01302, EC 4.1.3.40). Catalysed by chorismate lyase: KUA23_29520.
2. 4-Hydroxybenzoate + all-trans-Polyprenyl diphosphate <=> 4-Hydroxy-3-polyprenylbenzoate. all-trans-Polyprenyl diphosphate + 4-Hydroxybenzoate <=> 4-Hydroxy-3-polyprenylbenzoate + Diphosphate (R05000, EC 2.5.1.39). Catalysed by 4-hydroxybenzoate polyprenyltransferase: ubiA (KUA23_29525).
3. 4-Hydroxy-3-polyprenylbenzoate <=> 2-Polyprenylphenol. 2-Polyprenylphenol + CO2 <=> 4-Hydroxy-3-polyprenylbenzoate (R04985, EC 4.1.1.98). Catalysed by 4-hydroxy-3-polyprenylbenzoate decarboxylase: ubiD (KUA23_28865); flavin prenyltransferase: ubiX (KUA23_26490).
4. 2-Polyprenylphenol <=> 2-Polyprenyl-6-hydroxyphenol. Reaction R08768.
5. 2-Polyprenyl-6-hydroxyphenol <=> 2-Polyprenyl-6-methoxyphenol. 2-Polyprenyl-6-hydroxyphenol + S-Adenosyl-L-methionine <=> 2-Polyprenyl-6-methoxyphenol + S-Adenosyl-L-homocysteine (R08769, EC 2.1.1.222). Catalysed by 2-polyprenyl-6-hydroxyphenyl methylase / 3-demethylubiquinone-9 3-methyltransferase: ubiG (KUA23_08480).
6. 2-Polyprenyl-6-methoxyphenol <=> 2-Methoxy-6-all-trans-polyprenyl-1,4-benzoquinol. 2-Polyprenyl-6-methoxyphenol + Oxygen <=> 2-Methoxy-6-all-trans-polyprenyl-1,4-benzoquinol + H2O (R12658, EC 1.14.13.-). Catalysed by 2-octaprenyl-6-methoxyphenol hydroxylase: ubiH (KUA23_28770).
7. 2-Methoxy-6-all-trans-polyprenyl-1,4-benzoquinol <=> 5-Methoxy-2-methyl-3-(all-trans-polyprenyl)benzene-1,4-diol. S-Adenosyl-L-methionine + 2-Methoxy-6-all-trans-polyprenyl-1,4-benzoquinol <=> S-Adenosyl-L-homocysteine + 5-Methoxy-2-methyl-3-(all-trans-polyprenyl)benzene-1,4-diol (R09737, EC 2.1.1.201). Catalysed by demethylmenaquinone methyltransferase / 2-methoxy-6-polyprenyl-1,4-benzoquinol methylase: ubiE (KUA23_01955).
8. 5-Methoxy-2-methyl-3-(all-trans-polyprenyl)benzene-1,4-diol <=> 3-Demethylubiquinol. 5-Methoxy-2-methyl-3-(all-trans-polyprenyl)benzene-1,4-diol + Reduced acceptor + Oxygen <=> 3-Demethylubiquinol + Acceptor + H2O (R12067, EC 1.14.99.60). Catalysed by 3-demethoxyubiquinol 3-hydroxylase: coq7 (KUA23_27155).
9. 3-Demethylubiquinol <=> Ubiquinol. S-Adenosyl-L-methionine + 3-Demethylubiquinol <=> S-Adenosyl-L-homocysteine + Ubiquinol (R12657, EC 2.1.1.64). Catalysed by 2-polyprenyl-6-hydroxyphenyl methylase / 3-demethylubiquinone-9 3-methyltransferase: ubiG.

## Reaction sequence 4
1. L-Glutamyl-tRNA(Glu) <=> (S)-4-Amino-5-oxopentanoate. Reaction R04109 (hemA), as in step 2 of reaction sequence 2.
2. (S)-4-Amino-5-oxopentanoate <=> 5-Aminolevulinate. Reaction R02272 (hemL), as in step 3 of reaction sequence 2.
3. 5-Aminolevulinate <=> Porphobilinogen. Reaction R00036 (hemB), as in step 4 of reaction sequence 2.
4. Porphobilinogen <=> Hydroxymethylbilane. Reaction R00084 (hemC), as in step 5 of reaction sequence 2.
5. Hydroxymethylbilane <=> Uroporphyrinogen III. Reaction R03165 (KUA23_30330), as in step 6 of reaction sequence 2.
6. Uroporphyrinogen III <=> Precorrin 2. 2 S-Adenosyl-L-methionine + Uroporphyrinogen III <=> 2 S-Adenosyl-L-homocysteine + Precorrin 2 (R03194, EC 2.1.1.107). Catalysed by uroporphyrin-III C-methyltransferase / precorrin-2 dehydrogenase / sirohydrochlorin ferrochelatase: cysG (KUA23_17910); uroporphyrin-III C-methyltransferase: cobA (KUA23_22475); uroporphyrin-III C-methyltransferase: KUA23_30325.
7. Precorrin 2 <=> Sirohydrochlorin. Precorrin 2 + NAD+ <=> Sirohydrochlorin + NADH + H+ (R03947, EC 1.3.1.76). Catalysed by uroporphyrin-III C-methyltransferase / precorrin-2 dehydrogenase / sirohydrochlorin ferrochelatase: cysG.
8. Sirohydrochlorin <=> Siroheme. Siroheme + 2 H+ <=> Fe2+ + Sirohydrochlorin (R02864, EC 4.99.1.4). Catalysed by uroporphyrin-III C-methyltransferase / precorrin-2 dehydrogenase / sirohydrochlorin ferrochelatase: cysG.

## Reaction sequence 5 (genes listed for only part of it)
1. 5-Phospho-alpha-D-ribose 1-diphosphate <=> 1-(5-Phospho-D-ribosyl)-ATP. 1-(5-Phospho-D-ribosyl)-ATP + Diphosphate <=> ATP + 5-Phospho-alpha-D-ribose 1-diphosphate (R01071, EC 2.4.2.17). Catalysed by ATP phosphoribosyltransferase: hisG (KUA23_04710).
2. 1-(5-Phospho-D-ribosyl)-ATP <=> Phosphoribosyl-AMP. Reaction R04035.
3. Phosphoribosyl-AMP <=> 5-(5-Phospho-D-ribosylaminoformimino)-1-(5-phosphoribosyl)-imidazole-4-carboxamide. Phosphoribosyl-AMP + H2O <=> 5-(5-Phospho-D-ribosylaminoformimino)-1-(5-phosphoribosyl)-imidazole-4-carboxamide (R04037, EC 3.5.4.19). Catalysed by phosphoribosyl-AMP cyclohydrolase: hisI (KUA23_01940), hisI (KUA23_29825).
4. 5-(5-Phospho-D-ribosylaminoformimino)-1-(5-phosphoribosyl)-imidazole-4-carboxamide <=> N-(5'-Phospho-D-1'-ribulosylformimino)-5-amino-1-(5''-phospho-D-ribosyl)-4-imidazolecarboxamide (R04640, EC 5.3.1.16). Catalysed by phosphoribosylformimino-5-aminoimidazole carboxamide ribotide isomerase: hisA (KUA23_01660).
5. N-(5'-Phospho-D-1'-ribulosylformimino)-5-amino-1-(5''-phospho-D-ribosyl)-4-imidazolecarboxamide <=> D-erythro-1-(Imidazol-4-yl)glycerol 3-phosphate. N-(5'-Phospho-D-1'-ribulosylformimino)-5-amino-1-(5''-phospho-D-ribosyl)-4-imidazolecarboxamide + L-Glutamine <=> D-erythro-1-(Imidazol-4-yl)glycerol 3-phosphate + 1-(5'-Phosphoribosyl)-5-amino-4-imidazolecarboxamide + L-Glutamate (R04558, EC 4.3.2.10). Catalysed by imidazole glycerol-phosphate synthase subunit HisF: hisF (KUA23_01665); imidazole glycerol-phosphate synthase subunit HisH: hisH (KUA23_01650).
6. D-erythro-1-(Imidazol-4-yl)glycerol 3-phosphate <=> 3-(Imidazol-4-yl)-2-oxopropyl phosphate. D-erythro-1-(Imidazol-4-yl)glycerol 3-phosphate <=> 3-(Imidazol-4-yl)-2-oxopropyl phosphate + H2O (R03457, EC 4.2.1.19). Catalysed by imidazoleglycerol-phosphate dehydratase: hisB (KUA23_01645).
7. 3-(Imidazol-4-yl)-2-oxopropyl phosphate <=> L-Histidinol phosphate. Reaction R03243.
8. L-Histidinol phosphate <=> L-Histidinol. Reaction R03013.
9. L-Histidinol <=> L-Histidinal. L-Histidinol + NAD+ <=> L-Histidinal + NADH + H+ (R03012, EC 1.1.1.23). Catalysed by histidinol dehydrogenase: hisD (KUA23_04715).
10. L-Histidinal <=> L-Histidine. L-Histidinal + H2O + NAD+ <=> L-Histidine + NADH + H+ (R01163, EC 1.1.1.23). Catalysed by histidinol dehydrogenase: hisD.

## Reaction sequence 6 (genes listed for only part of it)
1. Phosphoenolpyruvate + D-Erythrose 4-phosphate <=> 2-Dehydro-3-deoxy-D-arabino-heptonate 7-phosphate. Phosphoenolpyruvate + D-Erythrose 4-phosphate + H2O <=> 2-Dehydro-3-deoxy-D-arabino-heptonate 7-phosphate + Orthophosphate (R01826, EC 2.5.1.54). Catalysed by 3-deoxy-7-phosphoheptulonate synthase: KUA23_08965, KUA23_18670, KUA23_18835.
2. 2-Dehydro-3-deoxy-D-arabino-heptonate 7-phosphate <=> 3-Dehydroquinate. 2-Dehydro-3-deoxy-D-arabino-heptonate 7-phosphate <=> 3-Dehydroquinate + Orthophosphate (R03083, EC 4.2.3.4). Catalysed by 3-dehydroquinate synthase: aroB (KUA23_02115).
3. 3-Dehydroquinate <=> 3-Dehydroshikimate. 3-Dehydroquinate <=> 3-Dehydroshikimate + H2O (R03084, EC 4.2.1.10). Catalysed by 3-dehydroquinate dehydratase II: KUA23_20745.
4. 3-Dehydroshikimate <=> Shikimate. Reaction R02413.
5. Shikimate <=> Shikimate 3-phosphate. ATP + Shikimate <=> ADP + Shikimate 3-phosphate (R02412, EC 2.7.1.71). Catalysed by shikimate kinase: aroK (KUA23_02110).
6. Shikimate 3-phosphate <=> 5-O-(1-Carboxyvinyl)-3-phosphoshikimate. Phosphoenolpyruvate + Shikimate 3-phosphate <=> Orthophosphate + 5-O-(1-Carboxyvinyl)-3-phosphoshikimate (R03460, EC 2.5.1.19). Catalysed by 3-phosphoshikimate 1-carboxyvinyltransferase: aroA (KUA23_13025).
7. 5-O-(1-Carboxyvinyl)-3-phosphoshikimate <=> Chorismate. 5-O-(1-Carboxyvinyl)-3-phosphoshikimate <=> Chorismate + Orthophosphate (R01714, EC 4.2.3.5). Catalysed by chorismate synthase: aroC (KUA23_21145).

## Reaction sequence 7 (genes listed for only part of it)
1. GTP <=> 2,5-Diamino-6-(5-phospho-D-ribosylamino)pyrimidin-4(3H)-one. GTP + 4 H2O <=> Formate + 2,5-Diamino-6-(5-phospho-D-ribosylamino)pyrimidin-4(3H)-one + 2 Orthophosphate (R00425, EC 3.5.4.25). Catalysed by GTP cyclohydrolase II: ribA (KUA23_26660); 3,4-dihydroxy 2-butanone 4-phosphate synthase / GTP cyclohydrolase II: ribBA (KUA23_18735), ribBA (KUA23_26685).
2. 2,5-Diamino-6-(5-phospho-D-ribosylamino)pyrimidin-4(3H)-one <=> 5-Amino-6-(5'-phosphoribosylamino)uracil. 2,5-Diamino-6-(5-phospho-D-ribosylamino)pyrimidin-4(3H)-one + H2O <=> 5-Amino-6-(5'-phosphoribosylamino)uracil + Ammonia (R03459, EC 3.5.4.26). Catalysed by diaminohydroxyphosphoribosylaminopyrimidine deaminase / 5-amino-6-(5-phosphoribosylamino)uracil reductase: ribD (KUA23_26695).
3. 5-Amino-6-(5'-phosphoribosylamino)uracil <=> 5-Amino-6-(5'-phospho-D-ribitylamino)uracil. 5-Amino-6-(5'-phospho-D-ribitylamino)uracil + NADP+ <=> 5-Amino-6-(5'-phosphoribosylamino)uracil + NADPH + H+ (R03458, EC 1.1.1.193). Catalysed by diaminohydroxyphosphoribosylaminopyrimidine deaminase / 5-amino-6-(5-phosphoribosylamino)uracil reductase: ribD.
4. 5-Amino-6-(5'-phospho-D-ribitylamino)uracil <=> 5-Amino-6-(1-D-ribitylamino)uracil. Reaction R07280.
5. New starting compound: D-Ribulose 5-phosphate <=> L-3,4-Dihydroxybutan-2-one 4-phosphate. D-Ribulose 5-phosphate <=> L-3,4-Dihydroxybutan-2-one 4-phosphate + Formate (R07281, EC 4.1.99.12). Catalysed by 3,4-dihydroxy 2-butanone 4-phosphate synthase: ribB (KUA23_14605); 3,4-dihydroxy 2-butanone 4-phosphate synthase / GTP cyclohydrolase II: ribBA.
6. 5-Amino-6-(1-D-ribitylamino)uracil + L-3,4-Dihydroxybutan-2-one 4-phosphate <=> 6,7-Dimethyl-8-(D-ribityl)lumazine. Reaction R04457.
7. 6,7-Dimethyl-8-(D-ribityl)lumazine <=> Riboflavin. Reaction R00066.
8. Riboflavin <=> FMN. ATP + Riboflavin <=> ADP + FMN (R00549, EC 2.7.1.26). Catalysed by riboflavin kinase / FMN adenylyltransferase: ribF (KUA23_04055).
9. FMN <=> FAD. ATP + FMN <=> Diphosphate + FAD (R00161, EC 2.7.7.2). Catalysed by riboflavin kinase / FMN adenylyltransferase: ribF.

## Reaction sequence 8
1. L-Aspartate <=> 4-Phospho-L-aspartate. ATP + L-Aspartate <=> ADP + 4-Phospho-L-aspartate (R00480, EC 2.7.2.4). Catalysed by aspartate kinase: KUA23_23220.
2. 4-Phospho-L-aspartate <=> L-Aspartate 4-semialdehyde. L-Aspartate 4-semialdehyde + Orthophosphate + NADP+ <=> 4-Phospho-L-aspartate + NADPH + H+ (R02291, EC 1.2.1.11). Catalysed by aspartate-semialdehyde dehydrogenase: asd (KUA23_20325).
3. L-Aspartate 4-semialdehyde <=> L-Homoserine. L-Homoserine + NAD+ <=> L-Aspartate 4-semialdehyde + NADH + H+ (R01773, EC 1.1.1.3). Catalysed by homoserine dehydrogenase: KUA23_24555. Alternatively: L-Homoserine + NADP+ <=> L-Aspartate 4-semialdehyde + NADPH + H+ (R01775, EC 1.1.1.3). Catalysed by homoserine dehydrogenase: KUA23_24555.
4. L-Homoserine <=> O-Phospho-L-homoserine. ATP + L-Homoserine <=> ADP + O-Phospho-L-homoserine (R01771, EC 2.7.1.39). Catalysed by phosphoserine / homoserine phosphotransferase: thrH (KUA23_22615); homoserine kinase type II: KUA23_00385.
5. O-Phospho-L-homoserine <=> L-Threonine. O-Phospho-L-homoserine + H2O <=> L-Threonine + Orthophosphate (R01466, EC 4.2.3.1). Catalysed by threonine synthase: thrC (KUA23_24550).

## Reaction sequence 9 (genes listed for only part of it)
1. Chorismate <=> Anthranilate. Chorismate + Ammonia <=> Anthranilate + Pyruvate + H2O (R00985, EC 4.1.3.27). Catalysed by anthranilate synthase component I: trpE (KUA23_27190); anthranilate synthase component II: KUA23_27185. Alternatively: Chorismate + L-Glutamine <=> Anthranilate + Pyruvate + L-Glutamate (R00986, EC 4.1.3.27). Catalysed by anthranilate synthase component I: trpE; anthranilate synthase component II: KUA23_27185.
2. Anthranilate <=> N-(5-Phospho-D-ribosyl)anthranilate. N-(5-Phospho-D-ribosyl)anthranilate + Diphosphate <=> Anthranilate + 5-Phospho-alpha-D-ribose 1-diphosphate (R01073, EC 2.4.2.18). Catalysed by anthranilate phosphoribosyltransferase: trpD (KUA23_27180).
3. N-(5-Phospho-D-ribosyl)anthranilate <=> 1-(2-Carboxyphenylamino)-1-deoxy-D-ribulose 5-phosphate. Reaction R03509.
4. 1-(2-Carboxyphenylamino)-1-deoxy-D-ribulose 5-phosphate <=> Indoleglycerol phosphate. 1-(2-Carboxyphenylamino)-1-deoxy-D-ribulose 5-phosphate <=> Indoleglycerol phosphate + CO2 + H2O (R03508, EC 4.1.1.48). Catalysed by indole-3-glycerol phosphate synthase: trpC (KUA23_27175).
5. Indoleglycerol phosphate <=> L-Tryptophan. L-Serine + Indoleglycerol phosphate <=> L-Tryptophan + D-Glyceraldehyde 3-phosphate + H2O (R02722, EC 4.2.1.20). Catalysed by tryptophan synthase alpha chain: trpA (KUA23_00180); tryptophan synthase beta chain: trpB (KUA23_00185).

## Reaction sequence 10
1. 3-Methyl-2-oxobutanoic acid + Acetyl-CoA <=> alpha-Isopropylmalate. alpha-Isopropylmalate + CoA <=> Acetyl-CoA + 3-Methyl-2-oxobutanoic acid + H2O (R01213, EC 2.3.3.13). Catalysed by 2-isopropylmalate synthase: leuA (KUA23_24770).
2. alpha-Isopropylmalate <=> (2R,3S)-3-Isopropylmalate. alpha-Isopropylmalate <=> 2-Isopropylmaleate + H2O (R03968, EC 4.2.1.33). Catalysed by 3-isopropylmalate/(R)-2-methylmalate dehydratase large subunit: leuC (KUA23_09945), leuC (KUA23_20345); 3-isopropylmalate/(R)-2-methylmalate dehydratase small subunit: leuD (KUA23_09950), leuD (KUA23_20340). Then: (2R,3S)-3-Isopropylmalate <=> 2-Isopropylmaleate + H2O (R04001, EC 4.2.1.33). Catalysed by 3-isopropylmalate/(R)-2-methylmalate dehydratase large subunit: leuC; 3-isopropylmalate/(R)-2-methylmalate dehydratase small subunit: leuD.
3. (2R,3S)-3-Isopropylmalate => 4-Methyl-2-oxopentanoate. (2R,3S)-3-Isopropylmalate + NAD+ <=> (2S)-2-Isopropyl-3-oxosuccinate + NADH + H+ (R04426, EC 1.1.1.85). Catalysed by 3-isopropylmalate dehydrogenase: leuB (KUA23_20330). Then: 4-Methyl-2-oxopentanoate + CO2 <=> (2S)-2-Isopropyl-3-oxosuccinate (R01652). Non-enzymatic.

## Reaction sequence 11
1. Chorismate <=> Prephenate (R01715, EC 5.4.99.5). Catalysed by chorismate mutase / prephenate dehydratase: pheA (KUA23_08505).
2. Prephenate <=> Phenylpyruvate. Prephenate <=> Phenylpyruvate + H2O + CO2 (R01373, EC 4.2.1.51, 4.2.1.91). Catalysed by cyclohexadienyl dehydratase: KUA23_07660; chorismate mutase / prephenate dehydratase: pheA.
3. Phenylpyruvate <=> L-Phenylalanine. L-Phenylalanine + 2-Oxoglutarate <=> Phenylpyruvate + L-Glutamate (R00694, EC 2.6.1.1). Catalysed by aspartate aminotransferase: KUA23_21745.

## Reaction sequence 12 (genes listed for only part of it)
1. D-Glucose 1-phosphate <=> dTDP-glucose. dTTP + D-Glucose 1-phosphate <=> Diphosphate + dTDP-glucose (R02328, EC 2.7.7.24). Catalysed by glucose-1-phosphate thymidylyltransferase: rfbA (KUA23_01390).
2. dTDP-glucose <=> dTDP-4-oxo-6-deoxy-D-glucose. dTDP-glucose <=> dTDP-4-oxo-6-deoxy-D-glucose + H2O (R06513, EC 4.2.1.46). Catalysed by dTDP-glucose 4,6-dehydratase: rfbB (KUA23_01395).
3. dTDP-4-oxo-6-deoxy-D-glucose <=> dTDP-4-dehydro-beta-L-rhamnose (R06514, EC 5.1.3.13). Catalysed by dTDP-4-dehydrorhamnose 3,5-epimerase: rfbC (KUA23_01385).
4. dTDP-4-dehydro-beta-L-rhamnose <=> dTDP-L-rhamnose. Reaction R02777.

## Reaction sequence 13
1. L-Serine <=> O-Acetyl-L-serine. L-Serine + Acetyl-CoA <=> O-Acetyl-L-serine + CoA (R00586, EC 2.3.1.30). Catalysed by serine O-acetyltransferase: cysE (KUA23_24870).
2. O-Acetyl-L-serine + Hydrogen sulfide <=> L-Cysteine. O-Acetyl-L-serine + Hydrogen sulfide <=> L-Cysteine + Acetate (R00897, EC 2.5.1.47). Catalysed by cysteine synthase: KUA23_22540.

## Reaction sequence 14 (genes listed for only part of it)
1. D-Glyceraldehyde 3-phosphate + Pyruvate <=> 1-Deoxy-D-xylulose 5-phosphate. Pyruvate + D-Glyceraldehyde 3-phosphate <=> 1-Deoxy-D-xylulose 5-phosphate + CO2 (R05636, EC 2.2.1.7). Catalysed by 1-deoxy-D-xylulose-5-phosphate synthase: dxs (KUA23_26640).
2. 1-Deoxy-D-xylulose 5-phosphate <=> 2-C-Methyl-D-erythritol 4-phosphate. 2-C-Methyl-D-erythritol 4-phosphate + NADP+ <=> 1-Deoxy-D-xylulose 5-phosphate + NADPH + H+ (R05688, EC 1.1.1.267). Catalysed by 1-deoxy-D-xylulose-5-phosphate reductoisomerase: ispC (KUA23_06460).
3. 2-C-Methyl-D-erythritol 4-phosphate <=> 4-(Cytidine 5'-diphospho)-2-C-methyl-D-erythritol. 2-C-Methyl-D-erythritol 4-phosphate + CTP <=> 4-(Cytidine 5'-diphospho)-2-C-methyl-D-erythritol + Diphosphate (R05633, EC 2.7.7.60). Catalysed by 2-C-methyl-D-erythritol 4-phosphate cytidylyltransferase: ispD (KUA23_06540).
4. 4-(Cytidine 5'-diphospho)-2-C-methyl-D-erythritol <=> 2-Phospho-4-(cytidine 5'-diphospho)-2-C-methyl-D-erythritol. 4-(Cytidine 5'-diphospho)-2-C-methyl-D-erythritol + ATP <=> 2-Phospho-4-(cytidine 5'-diphospho)-2-C-methyl-D-erythritol + ADP (R05634, EC 2.7.1.148). Catalysed by 4-diphosphocytidyl-2-C-methyl-D-erythritol kinase: ispE (KUA23_03885).
5. 2-Phospho-4-(cytidine 5'-diphospho)-2-C-methyl-D-erythritol <=> 2-C-Methyl-D-erythritol 2,4-cyclodiphosphate. 2-Phospho-4-(cytidine 5'-diphospho)-2-C-methyl-D-erythritol <=> 2-C-Methyl-D-erythritol 2,4-cyclodiphosphate + CMP (R05637, EC 4.6.1.12). Catalysed by 2-C-methyl-D-erythritol 2,4-cyclodiphosphate synthase: ispF (KUA23_06560).
6. 2-C-Methyl-D-erythritol 2,4-cyclodiphosphate <=> 1-Hydroxy-2-methyl-2-butenyl 4-diphosphate. 2-C-Methyl-D-erythritol 2,4-cyclodiphosphate + 2 Reduced ferredoxin <=> 1-Hydroxy-2-methyl-2-butenyl 4-diphosphate + H2O + 2 Oxidized ferredoxin (R08689, EC 1.17.7.1). Catalysed by (E)-4-hydroxy-3-methylbut-2-enyl-diphosphate synthase: ispG (KUA23_24805). Alternatively: 1-Hydroxy-2-methyl-2-butenyl 4-diphosphate + H2O + Oxidized flavodoxin <=> 2-C-Methyl-D-erythritol 2,4-cyclodiphosphate + Reduced flavodoxin (R10859, EC 1.17.7.3). Catalysed by (E)-4-hydroxy-3-methylbut-2-enyl-diphosphate synthase: ispG.
7. 1-Hydroxy-2-methyl-2-butenyl 4-diphosphate <=> Isopentenyl diphosphate. 1-Hydroxy-2-methyl-2-butenyl 4-diphosphate + 2 Reduced ferredoxin + 2 H+ <=> Isopentenyl diphosphate + 2 Oxidized ferredoxin + H2O (R05884, EC 1.17.7.4). Catalysed by 4-hydroxy-3-methylbut-2-en-1-yl diphosphate reductase: ispH (KUA23_04075).
8. Isopentenyl diphosphate <=> Dimethylallyl diphosphate. Reaction R01123.

## Reaction sequence 15 (genes listed for only part of it)
1. L-Aspartate <=> 4-Phospho-L-aspartate. Reaction R00480 (KUA23_23220), as in step 1 of reaction sequence 8.
2. 4-Phospho-L-aspartate <=> L-Aspartate 4-semialdehyde. Reaction R02291 (asd), as in step 2 of reaction sequence 8.
3. L-Aspartate 4-semialdehyde <=> (2S,4S)-4-Hydroxy-2,3,4,5-tetrahydrodipicolinate. L-Aspartate 4-semialdehyde + Pyruvate <=> (2S,4S)-4-Hydroxy-2,3,4,5-tetrahydrodipicolinate + H2O (R10147, EC 4.3.3.7). Catalysed by 4-hydroxy-tetrahydrodipicolinate synthase: KUA23_07110.
4. (2S,4S)-4-Hydroxy-2,3,4,5-tetrahydrodipicolinate <=> 2,3,4,5-Tetrahydrodipicolinate. 2,3,4,5-Tetrahydrodipicolinate + NAD+ + H2O <=> (2S,4S)-4-Hydroxy-2,3,4,5-tetrahydrodipicolinate + NADH + H+ (R04198, EC 1.17.1.8). Catalysed by 4-hydroxy-tetrahydrodipicolinate reductase: dapB (KUA23_25735). Alternatively: 2,3,4,5-Tetrahydrodipicolinate + NADP+ + H2O <=> (2S,4S)-4-Hydroxy-2,3,4,5-tetrahydrodipicolinate + NADPH + H+ (R04199, EC 1.17.1.8). Catalysed by 4-hydroxy-tetrahydrodipicolinate reductase: dapB.
5. 2,3,4,5-Tetrahydrodipicolinate <=> LL-2,6-Diaminoheptanedioate. Reaction R07613.
6. LL-2,6-Diaminoheptanedioate <=> meso-2,6-Diaminoheptanedioate (R02735, EC 5.1.1.7). Catalysed by diaminopimelate epimerase: dapF (KUA23_29095).
7. meso-2,6-Diaminoheptanedioate <=> L-Lysine. meso-2,6-Diaminoheptanedioate <=> L-Lysine + CO2 (R00451, EC 4.1.1.20). Catalysed by diaminopimelate decarboxylase: lysA (KUA23_29090).

## Reaction sequence 16 (genes listed for only part of it)
1. Acetyl-CoA + Oxaloacetate <=> Citrate. Citrate + CoA <=> Acetyl-CoA + H2O + Oxaloacetate (R00351, EC 2.3.3.1, 2.3.3.5). Catalysed by citrate synthase: gltA (KUA23_09380); 2-methylcitrate synthase: prpC (KUA23_22575).
2. Citrate <=> cis-Aconitate. Citrate <=> cis-Aconitate + H2O (R01325, EC 4.2.1.3). Catalysed by aconitate hydratase 2 / 2-methylisocitrate dehydratase: acnB (KUA23_16580); aconitate hydratase A / 2-methylisocitrate dehydratase: acnA (KUA23_07815).
3. cis-Aconitate <=> Isocitrate. Isocitrate <=> cis-Aconitate + H2O (R01900, EC 4.2.1.3). Catalysed by aconitate hydratase 2 / 2-methylisocitrate dehydratase: acnB; aconitate hydratase A / 2-methylisocitrate dehydratase: acnA.
4. Isocitrate <=> Glyoxylate. Isocitrate <=> Succinate + Glyoxylate (R00479, EC 4.1.3.1). Catalysed by isocitrate/methylisocitrate lyase: aceA (KUA23_18015).
5. Acetyl-CoA + Glyoxylate <=> (S)-Malate. (S)-Malate + CoA <=> Acetyl-CoA + H2O + Glyoxylate (R00472, EC 2.3.3.9). Catalysed by malate synthase: KUA23_27510.
6. (S)-Malate <=> Oxaloacetate. Reaction R00342.

## Reaction sequence 17 (genes listed for only part of it)
1. Ammonia <=> L-Glutamine. ATP + L-Glutamate + Ammonia <=> ADP + Orthophosphate + L-Glutamine (R00253, EC 6.3.1.2). Catalysed by glutamine synthetase: glnA (KUA23_01735), KUA23_07665, KUA23_10785, KUA23_11980, KUA23_28620, KUA23_28625.
2. L-Glutamine <=> Carbamoyl phosphate. 2 ATP + L-Glutamine + HCO3- + H2O <=> 2 ADP + Orthophosphate + L-Glutamate + Carbamoyl phosphate (R00575, EC 6.3.5.5). Catalysed by carbamoyl-phosphate synthase large subunit: carB (KUA23_25725); carbamoyl-phosphate synthase small subunit: carA (KUA23_25730).
3. Carbamoyl phosphate <=> L-Citrulline. Carbamoyl phosphate + L-Ornithine <=> Orthophosphate + L-Citrulline (R01398, EC 2.1.3.3). Catalysed by ornithine carbamoyltransferase: argF (KUA23_05905), KUA23_24005.
4. L-Citrulline <=> N-(L-Arginino)succinate. ATP + L-Citrulline + L-Aspartate <=> AMP + Diphosphate + N-(L-Arginino)succinate (R01954, EC 6.3.4.5). Catalysed by argininosuccinate synthase: KUA23_05950.
5. N-(L-Arginino)succinate <=> L-Arginine. N-(L-Arginino)succinate <=> Fumarate + L-Arginine (R01086, EC 4.3.2.1). Catalysed by argininosuccinate lyase: argH (KUA23_23365), argH (KUA23_29045).
6. L-Arginine <=> CO2 + Ammonia. Reaction R13308.

## Reaction sequence 18 (genes listed for only part of it)
1. D-Glucose 1-phosphate <=> ADP-glucose. Reaction R00948.
2. ADP-glucose <=> Amylose. ADP-glucose + Amylose <=> ADP + Amylose (R02421, EC 2.4.1.21). Catalysed by starch synthase: glgA (KUA23_16075).
3. Amylose <=> Starch (R02110, EC 2.4.1.18). Catalysed by 1,4-alpha-glucan branching enzyme: glgB (KUA23_12975).
4. Starch <=> Maltodextrin. Starch + n H2O <=> (n+1) Maltodextrin (R11261, EC 3.2.1.68). Catalysed by isoamylase: glgX (KUA23_16100).
5. Maltodextrin <=> 1-alpha-D-[(1->4)-alpha-D-Glucosyl](n-1)-alpha-D-glucopyranoside. Reaction R01824.
6. 1-alpha-D-[(1->4)-alpha-D-Glucosyl](n-1)-alpha-D-glucopyranoside <=> alpha,alpha-Trehalose. 1-alpha-D-[(1->4)-alpha-D-Glucosyl](n-1)-alpha-D-glucopyranoside + H2O <=> alpha,alpha-Trehalose + Maltodextrin (R11256, EC 3.2.1.141). Catalysed by maltooligosyltrehalose trehalohydrolase: treZ (KUA23_16080).

## Reaction sequence 19
1. Dimethylallyl diphosphate + Isopentenyl diphosphate <=> Geranyl diphosphate. Dimethylallyl diphosphate + Isopentenyl diphosphate <=> Diphosphate + Geranyl diphosphate (R01658, EC 2.5.1.1). Catalysed by geranylgeranyl diphosphate synthase, type II: ispA (KUA23_26635).
2. Geranyl diphosphate + Isopentenyl diphosphate <=> trans,trans-Farnesyl diphosphate. Geranyl diphosphate + Isopentenyl diphosphate <=> Diphosphate + trans,trans-Farnesyl diphosphate (R02003, EC 2.5.1.10). Catalysed by geranylgeranyl diphosphate synthase, type II: ispA.
3. trans,trans-Farnesyl diphosphate + Isopentenyl diphosphate <=> Geranylgeranyl diphosphate. trans,trans-Farnesyl diphosphate + Isopentenyl diphosphate <=> Diphosphate + Geranylgeranyl diphosphate (R02061, EC 2.5.1.29). Catalysed by geranylgeranyl diphosphate synthase, type II: ispA.

## Reaction sequence 20 (genes listed for only part of it)
1. L-Valine <=> 3-Methyl-2-oxobutanoic acid. Reaction R01214 (KUA23_19595), as in step 5 of reaction sequence 1.
2. 3-Methyl-2-oxobutanoic acid <=> 2-Dehydropantoate. 5,10-Methylenetetrahydrofolate + 3-Methyl-2-oxobutanoic acid + H2O <=> Tetrahydrofolate + 2-Dehydropantoate (R01226, EC 2.1.2.11). Catalysed by 3-methyl-2-oxobutanoate hydroxymethyltransferase: panB (KUA23_25595).
3. 2-Dehydropantoate <=> (R)-Pantoate. Reaction R02472.
4. New starting compound: L-Aspartate <=> beta-Alanine. Reaction R00489.
5. (R)-Pantoate + beta-Alanine <=> Pantothenate. ATP + (R)-Pantoate + beta-Alanine <=> AMP + Diphosphate + Pantothenate (R02473, EC 6.3.2.1). Catalysed by pantoate--beta-alanine ligase: panC (KUA23_25600).

## Further reactions
3-Oxo-OPC8-CoA <=> OPC6-CoA. OPC6-CoA + Acetyl-CoA <=> CoA + 3-Oxo-OPC8-CoA (R07891, EC 2.3.1.16). Catalysed by acetyl-CoA acyltransferase: fadA (KUA23_07875), KUA23_21045.
3-Oxo-OPC6-CoA <=> OPC4-CoA. OPC4-CoA + Acetyl-CoA <=> CoA + 3-Oxo-OPC6-CoA (R07895, EC 2.3.1.16). Catalysed by acetyl-CoA acyltransferase: fadA, KUA23_21045.
3-Oxo-OPC4-CoA <=> (+)-7-Isojasmonic acid CoA. (+)-7-Isojasmonic acid CoA + Acetyl-CoA <=> CoA + 3-Oxo-OPC4-CoA (R07899, EC 2.3.1.16). Catalysed by acetyl-CoA acyltransferase: fadA, KUA23_21045.
Acetyl-CoA <=> Acetoacetyl-CoA. 2 Acetyl-CoA <=> CoA + Acetoacetyl-CoA (R00238, EC 2.3.1.16, 2.3.1.9). Catalysed by acetyl-CoA C-acetyltransferase: KUA23_03415, KUA23_10720, KUA23_15390, KUA23_16760; acetyl-CoA acyltransferase: fadA, KUA23_21045.
trans-Anhydromevalonate 5-phosphate <=> Isopentenyl phosphate. trans-Anhydromevalonate 5-phosphate <=> Isopentenyl phosphate + CO2 (R12895, EC 4.1.1.126). Catalysed by flavin prenyltransferase: ubiX.
1,4-Dihydroxy-2-naphthoyl-CoA <=> 1,4-Dihydroxy-2-naphthoate. 1,4-Dihydroxy-2-naphthoyl-CoA + H2O <=> 1,4-Dihydroxy-2-naphthoate + CoA (R07262, EC 3.1.2.28). Catalysed by 1,4-dihydroxy-2-naphthoyl-CoA hydrolase: KUA23_09530.
Hydrogen peroxide <=> Oxygen. 2 Hydrogen peroxide <=> Oxygen + 2 H2O (R00009, EC 1.11.1.6). Catalysed by catalase: katB (KUA23_26015).
Glycine <=> L-Serine. 5,10-Methylenetetrahydrofolate + Glycine + H2O <=> Tetrahydrofolate + L-Serine (R00945, EC 2.1.2.1). Catalysed by glycine hydroxymethyltransferase: glyA (KUA23_25980), glyA (KUA23_27655).
Hydroxypyruvate <=> D-Glycerate. D-Glycerate + NAD+ <=> Hydroxypyruvate + NADH + H+ (R01388, EC 1.1.1.29, 1.1.1.81). Catalysed by glycerate dehydrogenase: KUA23_04820; glyoxylate/hydroxypyruvate/2-ketogluconate reductase: KUA23_05035.
Hydroxypyruvate <=> D-Glycerate. D-Glycerate + NADP+ <=> Hydroxypyruvate + NADPH + H+ (R01392, EC 1.1.1.79, 1.1.1.81). Catalysed by glyoxylate/hydroxypyruvate/2-ketogluconate reductase: KUA23_05035.
Glycine <=> Ammonia. Glycine + Tetrahydrofolate + NAD+ <=> 5,10-Methylenetetrahydrofolate + Ammonia + CO2 + NADH + H+ (R01221, EC 1.4.1.27). Catalysed by glycine cleavage system P protein (glycine dehydrogenase): gcvP (KUA23_24030); dihydrolipoyl dehydrogenase: lpdA (KUA23_09415), lpdA (KUA23_19590); glycine cleavage system T protein (aminomethyltransferase): gcvT (KUA23_24040), gcvT (KUA23_28745); glycine cleavage system H protein: gcvH (KUA23_24025), gcvH (KUA23_28740).
Demethylmenaquinol <=> Menaquinol. Demethylmenaquinol + S-Adenosyl-L-methionine <=> Menaquinol + S-Adenosyl-L-homocysteine (R09736, EC 2.1.1.163). Catalysed by demethylmenaquinone methyltransferase / 2-methoxy-6-polyprenyl-1,4-benzoquinol methylase: ubiE.
Anthraniloyl-CoA <=> 2-Methylquinolin-4-ol. Anthraniloyl-CoA + 2 Malonyl-CoA <=> 2-Methylquinolin-4-ol + 3 CO2 + 3 CoA (R12049, EC 2.3.1.-). Catalysed by acyl carrier protein: KUA23_02240.
Indoleglycerol phosphate <=> Indole. Indoleglycerol phosphate <=> Indole + D-Glyceraldehyde 3-phosphate (R02340, EC 4.2.1.20). Catalysed by tryptophan synthase alpha chain: trpA; tryptophan synthase beta chain: trpB.
L-Methionine <=> S-Adenosyl-L-methionine. Orthophosphate + Diphosphate + S-Adenosyl-L-methionine <=> ATP + L-Methionine + H2O (R00177, EC 2.5.1.6). Catalysed by S-adenosylmethionine synthetase: metK (KUA23_27935).
L-4-Hydroxyphenylglycine + L-Arginine + L-Serine <=> Nocardicin G. 5 ATP + 3 L-4-Hydroxyphenylglycine + L-Arginine + L-Serine + H2O <=> 5 AMP + 5 Diphosphate + Nocardicin G + L-4-Hydroxyphenylglycyl-L-arginine (R10880). Catalysed by MbtH protein: KUA23_21330.
L-Arogenate <=> L-Phenylalanine. L-Arogenate <=> L-Phenylalanine + H2O + CO2 (R00691, EC 4.2.1.51, 4.2.1.91). Catalysed by cyclohexadienyl dehydratase: KUA23_07660; chorismate mutase / prephenate dehydratase: pheA.
3-Dehydroshikimate <=> 3,4-Dihydroxybenzoate. 3-Dehydroshikimate <=> 3,4-Dihydroxybenzoate + H2O (R01627, EC 4.2.1.118). Catalysed by 3-dehydroshikimate dehydratase: quiC (KUA23_26140).
L-Glutamate + L-Cysteine => gamma-L-Glutamyl-L-cysteine. ATP + L-Glutamate + L-Cysteine <=> ADP + Orthophosphate + gamma-L-Glutamyl-L-cysteine (R00894, EC 6.3.2.2). Catalysed by glutamate---cysteine ligase: gshA (KUA23_01225).
trans,trans-Farnesyl diphosphate <=> di-trans,poly-cis-Undecaprenyl diphosphate. trans,trans-Farnesyl diphosphate + 8 Isopentenyl diphosphate <=> di-trans,poly-cis-Undecaprenyl diphosphate + 8 Diphosphate (R06447, EC 2.5.1.31). Catalysed by undecaprenyl diphosphate synthase: uppS (KUA23_06450).
Acyl-carrier protein + Malonyl-CoA <=> Malonyl-[acyl-carrier protein]. Malonyl-CoA + Acyl-carrier protein <=> CoA + Malonyl-[acyl-carrier protein] (R01626, EC 2.3.1.39). Catalysed by [acyl-carrier-protein] S-malonyltransferase: fabD (KUA23_22915).
Acetyl-CoA <=> Malonyl-CoA. ATP + Acetyl-CoA + HCO3- <=> ADP + Orthophosphate + Malonyl-CoA (R00742, EC 6.4.1.2). Catalysed by acetyl-CoA carboxylase, biotin carboxylase subunit: accC (KUA23_03230), accC (KUA23_14370); acetyl-CoA carboxylase carboxyl transferase subunit alpha: KUA23_06510; acetyl-CoA carboxylase carboxyl transferase subunit beta: accD (KUA23_20300); acetyl-CoA carboxylase biotin carboxyl carrier protein: accB (KUA23_03235), accB (KUA23_14375).
Acetaldehyde <=> Acetate. Acetaldehyde + NAD+ + H2O <=> Acetate + NADH + H+ (R00710, EC 1.2.1.3). Catalysed by aldehyde dehydrogenase (NAD+): KUA23_14745.
Acetate <=> Acetyl-CoA. ATP + Acetate + CoA <=> AMP + Diphosphate + Acetyl-CoA (R00235, EC 6.2.1.1). Catalysed by acetyl-CoA synthetase: KUA23_18555, acs (KUA23_23320), acs (KUA23_25610).
Propanoyl-CoA + Acetyl-CoA <=> 2-Methylacetoacetyl-CoA. Propanoyl-CoA + Acetyl-CoA <=> CoA + 2-Methylacetoacetyl-CoA (R00927, EC 2.3.1.16). Catalysed by acetyl-CoA acyltransferase: fadA, KUA23_21045.
cis-beta-D-Glucosyl-2-hydroxycinnamate <=> cis-2-Hydroxycinnamate. cis-beta-D-Glucosyl-2-hydroxycinnamate + H2O <=> cis-2-Hydroxycinnamate + D-Glucose (R04998, EC 3.2.1.21). Catalysed by beta-glucosidase: bglX (KUA23_07065).
Acetaldehyde <=> Acetate. Acetaldehyde + NADP+ + H2O <=> Acetate + NADPH + H+ (R00711, EC 1.2.1.-). Catalysed by aldehyde dehydrogenase: KUA23_10625, KUA23_26515.

Name of this pathway: Biosynthesis of secondary metabolites - Pseudomonas pergaminensis
KEGG pathway ppeg01110
Class: Pathway map
